Path2Models BMID000000141726: Pyrimidine metabolism
Organism: Bacteroides thetaiotaomicron (strain ATCC 29148 / DSM 2079 / NCTC 10582 / E50 / VPI-5482)
76 reactions and 71 genes.
The model assigns no subsystems; reactions are grouped by the KEGG pathway of their KEGG reaction, so a group may be only a fragment of its pathway. Arrows are two-way because the pipeline did not curate directions.

reaction | equation | compartment | EC | gene rule | PMID
ATP:UMP phosphotransferase | UDP + ADP <=> ATP + UMP(2-) | intracellular | 2.7.4.14, 2.7.4.22, 2.7.4.25, 2.7.4.4 | BT_2242 or BT_2060 or MetaCyc_GJXV_2283_MONOMER or MetaCyc_GJXV_2100_MONOMER | -
UMP:diphosphate phospho-alpha-D-ribosyltransferase | uracil + 5-phosphoribosyl diphosphate <=> diphosphate(3-) + UMP(2-) | intracellular | 2.4.2.9 | BT_2791 or MetaCyc_GJXV_2851_MONOMER | -
Orotidine-5'-phosphate:diphosphate phospho-alpha-D-ribosyl-transferase | orotate + 5-phosphoribosyl diphosphate <=> diphosphate(3-) + orotidine 5'-phosphate(3-) | intracellular | 2.4.2.10 | BT_3731 or MetaCyc_GJXV_3797_MONOMER | -
orotidine-5'-phosphate carboxy-lyase (UMP-forming) | H(+) + orotidine 5'-phosphate(3-) <=> CO(2) + UMP(2-) | intracellular | 4.1.1.23 | BT_4209 or MetaCyc_GJXV_4287_MONOMER | -
N-Carbamoyl-beta-alanine amidohydrolase | 2 H(+) + H2O + N-carbamoyl-beta-alaninate <=> CO(2) + beta-alanine zwitterion + NH4(+) | intracellular | 3.5.1.6 | MetaCyc_GJXV_888_MONOMER | -
UTP:ammonia ligase (ADP-forming) | 2 H(+) + CTP(3-) + ADP + phosphate <=> UTP (3-) + NH4(+) + ATP | intracellular | 6.3.4.2 | BT_0590 | -
Cytidine aminohydrolase | H(+) + H2O + cytidine <=> NH4(+) + uridine | intracellular | 3.5.4.5 | BT_1539 or MetaCyc_GJXV_1568_MONOMER | -
dCMP aminohydrolase | H(+) + H2O + dCMP(2-) <=> NH4(+) + dUMP | intracellular | 3.5.4.12, 3.5.4.14 | BT_4260 or MetaCyc_GJXV_4340_MONOMER | -
dUTP nucleotidohydrolase | H2O + dUTP(3-) <=> H(+) + diphosphate(3-) + dUMP | intracellular | 3.6.1.19, 3.6.1.23 | BT_3461 or BT_3128 or BT_4350 or MetaCyc_GJXV_3527_MONOMER | -
ATP:deoxyuridine 5'-phosphotransferase | H(+) + dUMP + ADP <=> ATP + 2'-deoxyuridine | intracellular | 2.7.1.21, 2.7.1.76 | BT_2275 | -
Deoxycytidine aminohydrolase | H(+) + H2O + 2'-deoxycytidine <=> NH4(+) + 2'-deoxyuridine | intracellular | 3.5.4.14, 3.5.4.5 | BT_1539 | -
deoxyuridine:orthophosphate 2-deoxy-D-ribosyltransferase | 2'-deoxyuridine + phosphate <=> uracil + 2-deoxy-alpha-D-ribose 1-phosphate(2-) | intracellular | 2.4.2.1, 2.4.2.2, 2.4.2.23, 2.4.2.4 | BT_1881 | -
thymidine:phosphate deoxy-alpha-D-ribosyltransferase | thymidine + phosphate <=> thymine + 2-deoxy-alpha-D-ribose 1-phosphate(2-) | intracellular | 2.4.2.2, 2.4.2.4 | - | -
Uridine:phosphate alpha-D-ribosyltransferase | uridine + phosphate <=> uracil + alpha-D-ribose 1-phosphate(2-) | intracellular | 2.4.2.2, 2.4.2.3 | BT_4554 | -
Cytosine aminohydrolase | H(+) + H2O + cytosine <=> NH4(+) + uracil | intracellular | 3.5.4.1 | - | -
dCTP aminohydrolase | H(+) + H2O + dCTP(3-) <=> NH4(+) + dUTP(3-) | intracellular | 3.5.4.13, 3.5.4.14 | MetaCyc_GJXV_3527_MONOMER | -
dUTP:uridine 5'-phosphotransferase | 2 H(+) + dUDP + UMP(2-) <=> uridine + dUTP(3-) | intracellular | 2.7.1.48 | BT_0184 or BT_2527 | -
dUTP:cytidine 5'-phosphotransferase | 2 H(+) + CMP + dUDP <=> cytidine + dUTP(3-) | intracellular | 2.7.1.48 | BT_0184 or BT_2527 | -
ATP:cytidine 5'-phosphotransferase | H(+) + CMP + ADP <=> ATP + cytidine | intracellular | 2.7.1.-, 2.7.1.48, 2.7.1.76 | BT_0184 or BT_2527 | -
UTP:cytidine 5'-phosphotransferase | 2 H(+) + UDP + CMP <=> UTP (3-) + cytidine | intracellular | 2.7.1.48 | BT_0184 or BT_2527 | -
GTP:cytidine 5'-phosphotransferase | H(+) + cytidine + GTP <=> H(+) + GDP(2-) + CMP | intracellular | 2.7.1.-, 2.7.1.48 | BT_0184 or BT_2527 | -
GTP:uridine 5'-phosphotransferase | H(+) + uridine + GTP <=> H(+) + GDP(2-) + UMP(2-) | intracellular | 2.7.1.48 | BT_0184 or BT_2527 or MetaCyc_GJXV_2575_MONOMER or MetaCyc_GJXV_185_MONOMER | -
ATP:uridine 5'-phosphotransferase | H(+) + ADP + UMP(2-) <=> uridine + ATP | intracellular | 2.7.1.48 | BT_0184 or BT_2527 or MetaCyc_GJXV_2575_MONOMER or MetaCyc_GJXV_185_MONOMER | -
UTP:uridine 5'-phosphotransferase | 2 H(+) + UDP + UMP(2-) <=> UTP (3-) + uridine | intracellular | 2.7.1.48 | BT_0184 or BT_2527 | -
ITP:uridine 5'-phosphotransferase | 2 H(+) + UMP(2-) + IDP <=> uridine + ITP(3-) | intracellular | 2.7.1.48 | BT_0184 or BT_2527 | -
ITP:cytidine 5'-phosphotransferase | 2 H(+) + CMP + IDP <=> cytidine + ITP(3-) | intracellular | 2.7.1.48 | BT_0184 or BT_2527 | -
dATP:cytidine 5'-phosphotransferase | H(+) + CMP + dADP <=> dATP + cytidine | intracellular | 2.7.1.48 | BT_0184 or BT_2527 | -
dGTP:cytidine 5'-phosphotransferase | 2 H(+) + CMP + dGDP <=> cytidine + dGTP(3-) | intracellular | 2.7.1.48 | BT_0184 or BT_2527 | -
dTTP:cytidine 5'-phosphotransferase | 2 H(+) + dTDP + CMP <=> cytidine + dTTP(3-) | intracellular | 2.7.1.48 | BT_0184 or BT_2527 | -
dCTP:cytidine 5'-phosphotransferase | 2 H(+) + CMP + dCDP <=> cytidine + dCTP(3-) | intracellular | 2.7.1.48 | BT_0184 or BT_2527 | -
Cytidine-5'-monophosphate phosphohydrolase | H2O + CMP <=> cytidine + phosphate | intracellular | 3.1.3.1, 3.1.3.2, 3.1.3.5 | BT_4003 | -
dCTP:uridine 5'-phosphotransferase | 2 H(+) + dCDP + UMP(2-) <=> uridine + dCTP(3-) | intracellular | 2.7.1.48 | BT_0184 or BT_2527 | -
2'-Deoxyuridine 5'-triphosphate:oxydized-thioredoxin 2'-oxidoreductase | thioredoxin + CTP(3-) <=> thioredoxin disulfide + H2O + dCTP(3-) | intracellular | 1.17.4.2 | BT_1998 | -
ATP:dCDP phosphotransferase | H(+) + ATP + dCDP <=> dCTP(3-) + ADP | intracellular | 2.7.4.6 | BT_3925 or MetaCyc_GJXV_4001_MONOMER | -
Deoxycytidine triphosphate:DNA deoxynucleotidyltransferase (DNA-directed) | diphosphate(3-) + DNA <=> dCTP(3-) + DNA | intracellular | 2.7.7.7 | BT_0889 or BT_1363 or BT_1364 or BT_1431 or BT_1610 or BT_2230 or BT_3260 or BT_3820 | -
deoxythymidine triphosphate:DNA deoxynucleotidyltransferase (DNA-directed) | diphosphate(3-) + DNA <=> dTTP(3-) + DNA | intracellular | 2.7.7.7 | BT_0889 or BT_1363 or BT_1364 or BT_1431 or BT_1610 or BT_2230 or BT_3260 or BT_3820 | -
dTTP:uridine 5'-phosphotransferase | 2 H(+) + dTDP + UMP(2-) <=> uridine + dTTP(3-) | intracellular | 2.7.1.48 | BT_0184 or BT_2527 | -
ATP:dTDP phosphotransferase | H(+) + dTDP + ATP <=> dTTP(3-) + ADP | intracellular | 2.7.4.6 | BT_3925 or MetaCyc_GJXV_4001_MONOMER | -
dATP:uridine 5'-phosphotransferase | H(+) + dADP + UMP(2-) <=> dATP + uridine | intracellular | 2.7.1.48 | BT_0184 or BT_2527 | -
dGTP:uridine 5'-phosphotransferase | 2 H(+) + dGDP + UMP(2-) <=> uridine + dGTP(3-) | intracellular | 2.7.1.48 | BT_0184 or BT_2527 | -
Uridine 5'-monophosphate phosphohydrolase | H2O + UMP(2-) <=> uridine + phosphate | intracellular | 3.1.3.1, 3.1.3.2, 3.1.3.25, 3.1.3.31, 3.1.3.5, 3.1.4.16 | BT_4003 | -
2'-Deoxyuridine 5'-diphosphate:oxidized-thioredoxin 2'-oxidoreductase | thioredoxin + UDP <=> thioredoxin disulfide + H2O + dUDP | intracellular | 1.17.4.1 | BT_2145 or MetaCyc_GJXV_2186_MONOMER | -
ATP:dUDP phosphotransferase | H(+) + ATP + dUDP <=> dUTP(3-) + ADP | intracellular | 2.7.4.6 | BT_3925 or MetaCyc_GJXV_4001_MONOMER | -
2'-Deoxyuridine 5'-triphosphate:oxydized-thioredoxin 2'-oxidoreductase | thioredoxin disulfide + H2O + dUTP(3-) <=> UTP (3-) + thioredoxin | intracellular | 1.17.4.2 | BT_1998 | -
NADPH:oxidized-thioredoxin oxidoreductase | H(+) + thioredoxin disulfide + NADPH <=> thioredoxin + NADP(+) | intracellular | 1.6.4.5, 1.8.1.9 | BT_4336 or MetaCyc_GJXV_4416_MONOMER | -
5,6-Dihydrouracil:NADP+ oxidoreductase | H(+) + uracil + NADPH <=> NADP(+) + 5,6-dihydrouracil | intracellular | 1.3.1.1, 1.3.1.2 | - | -
5,6-Dihydrouracil amidohydrolase | H2O + 5,6-dihydrouracil <=> H(+) + N-carbamoyl-beta-alaninate | intracellular | 3.5.2.2 | MetaCyc_GJXV_251_MONOMER | -
2'-Deoxycytidine diphosphate:oxidized-thioredoxin 2'-oxidoreductase | thioredoxin + CDP <=> thioredoxin disulfide + H2O + dCDP | intracellular | 1.17.4.1 | BT_2145 | -
ATP:dCMP phosphotransferase | dCDP + ADP <=> dCMP(2-) + ATP | intracellular | 2.7.4.14, 2.7.4.25, 2.7.4.- | BT_2060 or MetaCyc_GJXV_2100_MONOMER | -
2'-Deoxycytidine 5'-monophosphate phosphohydrolase | H2O + dCMP(2-) <=> 2'-deoxycytidine + phosphate | intracellular | 3.1.3.-, 3.1.3.5 | BT_4003 | -
dCDP nucleotidohydrolase | H2O + dCDP <=> H(+) + dCMP(2-) + phosphate | intracellular | 3.6.1.12, 3.6.1.15, 3.6.1.19, 3.6.1.6, 3.6.1.9 | BT_2060 | -
UTP:RNA uridylyltransferase | diphosphate(3-) + A 3'-phosphopolynucleotide <=> UTP (3-) + A 3'-phosphopolynucleotide | intracellular | 2.7.7.48, 2.7.7.52, 2.7.7.6 | BT_2701 or BT_2733 or BT_2734 | -
polyribonucleotide:phosphate uridylyltransferase | UDP + A 3'-phosphopolynucleotide <=> A 3'-phosphopolynucleotide + phosphate | intracellular | 2.7.7.8 | BT_2563 | -
CTP:RNA cytidylyltransferase (DNA-directed) | A 3'-phosphopolynucleotide + CTP(3-) <=> diphosphate(3-) + A 3'-phosphopolynucleotide | intracellular | 2.7.7.48, 2.7.7.6 | BT_2701 or BT_2733 or BT_2734 | -
polyribonucleotide:phosphate cytidylyltransferase | CDP + A 3'-phosphopolynucleotide <=> A 3'-phosphopolynucleotide + phosphate | intracellular | 2.7.7.8 | BT_2563 | -
Uridine triphosphate pyrophosphohydrolase | H(+) + diphosphate(3-) + UMP(2-) <=> UTP (3-) + H2O | intracellular | 3.1.3.31, 3.1.4.1, 3.6.1.19, 3.6.1.23, 3.6.1.8, 3.6.1.9 | BT_3128 or BT_4350 | -
ATP:UDP phosphotransferase | H(+) + UDP + ATP <=> UTP (3-) + ADP | intracellular | 2.7.4.6 | BT_3925 or MetaCyc_GJXV_4001_MONOMER | -
UTP:L-glutamine amido-ligase (ADP-forming) | 2 H(+) + CTP(3-) + ADP + L-glutamate + phosphate <=> UTP (3-) + H2O + ATP + L-glutamine zwitterion | intracellular | 6.3.4.2 | BT_0590 or MetaCyc_GJXV_592_MONOMER | -
hydrogen-carbonate:L-glutamine amido-ligase (ADP-forming, carbamate-phosphorylating) | H2O + 2 ATP + L-glutamine zwitterion + bicarbonate <=> 2 H(+) + carbamoyl phosphate(2-) + 2 ADP + L-glutamate + phosphate | intracellular | 6.3.5.5 | BT_0556 or BT_0557 or BT_3866 or MetaCyc_GJXV_3439_MONOMER or MetaCyc_GJXV_3940_MONOMER or MetaCyc_GJXV_558_MONOMER | -
carbamoyl-phosphate:L-aspartate carbamoyltransferase | H(+) + N-carbamoyl-L-aspartate(2-) + phosphate <=> carbamoyl phosphate(2-) + L-aspartate(1-) | intracellular | 2.1.3.2 | BT_0741 or BT_0742 or MetaCyc_GJXV_749_MONOMER or MetaCyc_GJXV_750_MONOMER | -
UTP phosphohydrolase | H(+) + H(+) + UDP + phosphate <=> UTP (3-) + H2O | intracellular | 3.1.3.31, 3.1.3.8, 3.6.1.15, 3.6.1.28, 3.6.1.3, 3.6.1.39, 3.6.1.5, 3.6.1.6, 3.6.1.9, 3.6.3.44, 3.6.4.1, 3.6.4.12, 3.6.4.13, 3.6.4.2, 3.6.4.8, 3.6.4.9 | - | -
UDP phosphohydrolase | UDP + H2O <=> H(+) + UMP(2-) + phosphate | intracellular | 3.1.3.31, 3.6.1.15, 3.6.1.22, 3.6.1.42, 3.6.1.5, 3.6.1.6, 3.6.1.9, 3.6.4.9 | - | -
5,10-Methylenetetrahydrofolate:dUMP C-methyltransferase | (6R)-5,10-methylenetetrahydrofolate + dUMP <=> dTMP + dihydrofolate(2-) | intracellular | 2.1.1.45 | BT_2047 or MetaCyc_GJXV_2086_MONOMER | -
Thymidylate 5'-phosphohydrolase | H2O + dTMP <=> thymidine + phosphate | intracellular | 3.1.3.35, 3.1.3.5 | BT_4003 | -
ATP:thymidine 5'-phosphotransferase | H(+) + dTMP + ADP <=> ATP + thymidine | intracellular | 2.7.1.21 | BT_2275 or MetaCyc_GJXV_2316_MONOMER | -
ATP:dTMP phosphotransferase | dTDP + ADP <=> dTMP + ATP | intracellular | 2.7.4.12, 2.7.4.9 | - | -
(S)-dihydroorotate:fumarate oxidoreductase | orotate + succinate(2-) <=> (S)-dihydroorotate + fumarate(2-) | intracellular | 1.3.98.1 | BT_0892 or BT_1009 or BT_1333 or MetaCyc_GJXV_1027_MONOMER or MetaCyc_GJXV_1360_MONOMER | -
(S)-dihydroorotate amidohydrolase | H2O + (S)-dihydroorotate <=> H(+) + N-carbamoyl-L-aspartate(2-) | intracellular | 3.5.2.3 | BT_0250 or MetaCyc_GJXV_251_MONOMER | -
(S)-dihydroorotate:quinone oxidoreductase | orotate + a quinol <=> a quinone + (S)-dihydroorotate | intracellular | 1.3.5.2 | BT_0892 or BT_1009 or BT_1333 | -
(S)-dihydroorotate:NAD+ oxidoreductase | H(+) + NADH(2-) + orotate <=> (S)-dihydroorotate + NAD(+) | intracellular | 1.3.1.14, 1.3.3.2, 1.3.99.11 | BT_0892 or BT_1009 or BT_1333 or MetaCyc_GJXV_904_MONOMER or MetaCyc_GJXV_905_MONOMER | -
2',3'-Cyclic UMP 3'-nucleotidohydrolase | H2O + 2',3'-cyclic UMP <=> H(+) + 3'-UMP | intracellular | 3.1.4.16 | BT_1236 | -
2',3'-Cyclic CMP 3'-nucleotidohydrolase | H2O + 2',3'-cyclic CMP <=> H(+) + 3'-CMP | intracellular | 3.1.4.16 | BT_1236 | -
ATP:CDP phosphotransferase | H(+) + CDP + ATP <=> CTP(3-) + ADP | intracellular | 2.7.4.3, 2.7.4.6 | BT_3925 or MetaCyc_GJXV_4001_MONOMER | -
CTP phosphohydrolase | H2O + CTP(3-) <=> H(+) + CDP + phosphate | intracellular | 3.1.3.2, 3.1.3.8, 3.1.4.16, 3.1.4.37, 3.6.1.15, 3.6.1.28, 3.6.1.3, 3.6.1.5, 3.6.1.6, 3.6.1.9, 3.6.3.44, 3.6.4.1, 3.6.4.12, 3.6.4.13, 3.6.4.2, 3.6.4.8, 3.6.4.9 | - | -
ATP:CMP phosphotransferase | CDP + ADP <=> ATP + CMP | intracellular | 2.7.4.14, 2.7.4.25, 2.7.4.3 | BT_2060 or MetaCyc_GJXV_2100_MONOMER | -
CDP phosphohydrolase | H2O + CDP <=> H(+) + CMP + phosphate | intracellular | 3.1.3.2, 3.1.3.31, 3.1.4.16, 3.1.4.37, 3.6.1.15, 3.6.1.5, 3.6.1.6, 3.6.1.9, 3.6.4.9 | - | -